One subsystem of SRR9222082.asm1 (Gibbons-Lab/2021_microbiome_course_data), a genome-scale metabolic model of an organism or community that the file does not name: 20 reactions and 17 genes.
The model file names no subsystems; reactions are grouped by the subsystem or pathway that their identifiers have in BiGG, VMH, KEGG or MetaCyc, so a group may be only a fragment of its pathway.

- 4-Aminobutanoate [periplasm] + ATP [cytosol] + H2O [cytosol] -> 4-Aminobutanoate [cytosol] + ADP [cytosol] + H+ [cytosol] + Phosphate [cytosol]. GABA transport via ABC system  periplasm, encoded by k141_29_108 and k141_29_110 and k141_47_79.
- L-alanine-L-glutamate [periplasm] + ATP [cytosol] + H2O [cytosol] -> L-alanine-L-glutamate [cytosol] + ADP [cytosol] + H+ [cytosol] + Phosphate [cytosol]. L Alaninylglutamate  LalaLglu  transport via ABC system  periplasm, encoded by (k141_12_92 and k141_12_96 and k141_34_122 and k141_3_33) or (k141_12_92 and k141_12_94 and k141_12_96 and k141_34_122 and k141_3_33).
- L alaninylhistidine [periplasm] + ATP [cytosol] + H2O [cytosol] -> ADP [cytosol] + L alaninylhistidine [cytosol] + H+ [cytosol] + Phosphate [cytosol]. L Alaninylhistidine  Ala His  transport via ABC system  periplasm, encoded by (k141_12_92 and k141_12_96 and k141_34_122 and k141_3_33) or (k141_12_92 and k141_12_94 and k141_12_96 and k141_34_122 and k141_3_33).
- L alaninylleucine [periplasm] + ATP [cytosol] + H2O [cytosol] -> ADP [cytosol] + L alaninylleucine [cytosol] + H+ [cytosol] + Phosphate [cytosol]. L Alaninylleucine  Ala Leu  transport via ABC system  periplasm, encoded by (k141_12_92 and k141_12_96 and k141_34_122 and k141_3_33) or (k141_12_92 and k141_12_94 and k141_12_96 and k141_34_122 and k141_3_33).
- L alaninylthreonine [periplasm] + ATP [cytosol] + H2O [cytosol] -> ADP [cytosol] + L alaninylthreonine [cytosol] + H+ [cytosol] + Phosphate [cytosol]. L Alaninylthreonine  Ala thr  transport via ABC system  periplasm, encoded by (k141_12_92 and k141_12_96 and k141_34_122 and k141_3_33) or (k141_12_92 and k141_12_94 and k141_12_96 and k141_34_122 and k141_3_33).
- L alaninyltryptophan [periplasm] + ATP [cytosol] + H2O [cytosol] -> ADP [cytosol] + L alaninyltryptophan [cytosol] + H+ [cytosol] + Phosphate [cytosol]. L Alaninyltryptophan  Ala Trp  transport via ABC system  periplasm, encoded by (k141_12_92 and k141_12_96 and k141_34_122 and k141_3_33) or (k141_12_92 and k141_12_94 and k141_12_96 and k141_34_122 and k141_3_33).
- ATP [cytosol] + L glycinylglutamine [periplasm] + H2O [cytosol] -> ADP [cytosol] + L glycinylglutamine [cytosol] + H+ [cytosol] + Phosphate [cytosol]. L Glycinylglutamine  Gly Gln  transport via ABC system  periplasm, encoded by (k141_12_92 and k141_12_96 and k141_34_122 and k141_3_33) or (k141_12_92 and k141_12_94 and k141_12_96 and k141_34_122 and k141_3_33).
- ATP [cytosol] + L glycinylglutamate [periplasm] + H2O [cytosol] -> ADP [cytosol] + L glycinylglutamate [cytosol] + H+ [cytosol] + Phosphate [cytosol]. L Glycinylglutamate  Gly Glu  transport via ABC system  periplasm, encoded by (k141_12_92 and k141_12_96 and k141_34_122 and k141_3_33) or (k141_12_92 and k141_12_94 and k141_12_96 and k141_34_122 and k141_3_33).
- ATP [cytosol] + Glycylglycine [periplasm] + H2O [cytosol] -> ADP [cytosol] + Glycylglycine [cytosol] + H+ [cytosol] + Phosphate [cytosol]. L Glycinilglycine  Gly Gly  transport via ABC system  periplasm, encoded by (k141_12_92 and k141_12_96 and k141_34_122 and k141_3_33) or (k141_12_92 and k141_12_94 and k141_12_96 and k141_34_122 and k141_3_33).
- ATP [cytosol] + L Glycinylmethionine [periplasm] + H2O [cytosol] -> ADP [cytosol] + L Glycinylmethionine [cytosol] + H+ [cytosol] + Phosphate [cytosol]. L Glycinylmethionine  Gly Met  transport via ABC system  periplasm, encoded by (k141_12_92 and k141_12_96 and k141_34_122 and k141_3_33) or (k141_12_92 and k141_12_94 and k141_12_96 and k141_34_122 and k141_3_33).
- ATP [cytosol] + Glycylphenylalanine [periplasm] + H2O [cytosol] -> ADP [cytosol] + Glycylphenylalanine [cytosol] + H+ [cytosol] + Phosphate [cytosol]. L Glycinilphenylalanin  Gly Phe  transport via ABC system  periplasm, encoded by (k141_12_92 and k141_12_96 and k141_34_122 and k141_3_33) or (k141_12_92 and k141_12_94 and k141_12_96 and k141_34_122 and k141_3_33).
- ATP [cytosol] + L glycinylserine [periplasm] + H2O [cytosol] -> ADP [cytosol] + L glycinylserine [cytosol] + H+ [cytosol] + Phosphate [cytosol]. L Glycinylserine  Gly Ser  transport via ABC system  periplasm, encoded by (k141_12_92 and k141_12_96 and k141_34_122 and k141_3_33) or (k141_12_92 and k141_12_94 and k141_12_96 and k141_34_122 and k141_3_33).
- ATP [cytosol] + H2O [cytosol] + L histidinylglycine [periplasm] -> ADP [cytosol] + H+ [cytosol] + L histidinylglycine [cytosol] + Phosphate [cytosol]. L Histidinylglycine  His Gly  transport via ABC system  periplasm, encoded by (k141_12_92 and k141_12_96 and k141_34_122 and k141_3_33) or (k141_12_92 and k141_12_94 and k141_12_96 and k141_34_122 and k141_3_33).
- ATP [cytosol] + H2O [cytosol] + L histidinylhistidine [periplasm] -> ADP [cytosol] + H+ [cytosol] + L histidinylhistidine [cytosol] + Phosphate [cytosol]. L Histidinylhistidine  His His  transport via ABC system  periplasm, encoded by (k141_12_92 and k141_12_96 and k141_34_122 and k141_3_33) or (k141_12_92 and k141_12_94 and k141_12_96 and k141_34_122 and k141_3_33).
- ATP [cytosol] + H2O [cytosol] + Leucylleucine [periplasm] -> ADP [cytosol] + H+ [cytosol] + Leucylleucine [cytosol] + Phosphate [cytosol]. L leucylleucine  leuleu  transport via ABC system  periplasm, encoded by (k141_12_92 and k141_12_96 and k141_34_122 and k141_3_33) or (k141_12_92 and k141_12_94 and k141_12_96 and k141_34_122 and k141_3_33).
- ATP [cytosol] + H2O [cytosol] + Phenylacetaldehyde [periplasm] -> ADP [cytosol] + H+ [cytosol] + Phenylacetaldehyde [cytosol] + Phosphate [cytosol]. Phenylacetaldehyde transport via ABC system  periplasm, encoded by k141_12_62.
- ATP [cytosol] + H2O [cytosol] + Phenethylamine [periplasm] -> ADP [cytosol] + H+ [cytosol] + Phenethylamine [cytosol] + Phosphate [cytosol]. Phenyl ethylamine transport via ABC system  periplasm, encoded by k141_12_62.
- ATP [cytosol] + H2O [cytosol] + Siroheme [periplasm] -> ADP [cytosol] + H+ [cytosol] + Phosphate [cytosol] + Siroheme [cytosol]. Siroheme transport via ABC system  periplasm to cytosol, encoded by k141_33_18 and k141_3_20.
- ATP [cytosol] + H2O [cytosol] + Urea [periplasm] -> ADP [cytosol] + H+ [cytosol] + Phosphate [cytosol] + Urea [cytosol]. Urea transport via ABC system (periplasm), encoded by k141_3_7 and k141_47_138 and k141_47_140.
- ATP [cytosol] + H2O [cytosol] + Pentanesulfonate [periplasm] -> ADP [cytosol] + H+ [cytosol] + Pentanesulfonate [cytosol] + Phosphate [cytosol]. Pentanesulfonate transport via ABC system  periplasm, encoded by (k141_11_36 and k141_11_37) or (k141_11_36 and k141_29_117).

Genes: k141_29_108, k141_29_110, k141_47_79, k141_12_92, k141_12_96, k141_34_122, k141_3_33, k141_12_94, k141_12_62, k141_33_18, k141_3_20, k141_3_7, k141_47_138, k141_47_140, k141_11_36, k141_11_37, k141_29_117

Subsystem: Transport, ABC system